Butanoate metabolism in an organism or community that the file does not name
Subsystem of Strepto (27410/group-assignment-2021-Group-69420-lycopene-production-in-S.cerevisiae), a genome-scale metabolic model of an organism or community that the file does not name. It holds 4 reactions and 6 genes.
The model file names no subsystems; reactions are grouped by the subsystem or pathway that their identifiers have in BiGG, VMH, KEGG or MetaCyc, so a group may be only a fragment of its pathway.

1. R R  butanediol dehydrogenase (BTDD_RR), EC 1.1.1.4
   NAD+ + R R 2 3 Butanediol ⇌ H+ + NADH + R Acetoin  (cytosol)
   Genes: WP_161270097.1

2. Acetoin dehydrogenase (ACTD), EC 1.1.1.303
   NAD+ + R Acetoin → H+ + NADH + Diacetyl  (cytosol)
   Genes: WP_011026965.1

3. Acetoin dehydrogenase (ACTDa)
   NADP+ + R Acetoin → H+ + NADPH + Diacetyl  (cytosol)
   Genes: WP_011026965.1

4. HCO3 equilibration reaction (HCO3E), EC 4.2.1.1
   CO2 + H2O ⇌ H+ + Bicarbonate  (cytosol)
   Genes: WP_003972866.1 or WP_003975219.1 or WP_003976722.1 or WP_011029087.1 (can also be spontaneous)

Genes: WP_011026965.1, WP_161270097.1, WP_003972866.1, WP_003975219.1, WP_003976722.1, WP_011029087.1